Nucleotide metabolism - Hungatella hathewayi
KEGG pathway hhj01232
Organism: Hungatella hathewayi (Prokaryotes > Bacteria > Clostridia > Hungatella)
Derived from the reference map by orthology, which does not show that the pathway is active here.
Class: Pathway map

[Adenine ribonucleotide degradation, AMP => Urate (module M00958, partly present)]
(1) AMP => IMP. Reaction R00181. No gene is listed for this step.
(2) IMP => Inosine. IMP + H2O <=> Inosine + Orthophosphate (R01126, EC 3.1.3.5). Catalysed by 5'-nucleotidase / UDP-sugar diphosphatase: NQ487_25140.
(3) From the substrate of step 1: AMP => Adenosine. AMP + H2O <=> Adenosine + Orthophosphate (R00183, EC 3.1.3.5). Catalysed by 5'-nucleotidase / UDP-sugar diphosphatase: NQ487_25140.
(4) Adenosine => Inosine. Adenosine + H2O <=> Inosine + Ammonia (R01560, EC 3.5.4.4). Catalysed by adenosine deaminase: add (NQ487_25230).
(5) Inosine <=> Hypoxanthine. Inosine + Orthophosphate <=> Hypoxanthine + alpha-D-Ribose 1-phosphate (R01863, EC 2.4.2.1). Catalysed by purine-nucleoside phosphorylase: NQ487_25905; purine-nucleoside phosphorylase: deoD (NQ487_05150).
(6) Hypoxanthine => Xanthine. Hypoxanthine + NAD+ + H2O <=> Xanthine + NADH + H+ (R01768, EC 1.17.1.4). Catalysed by xanthine dehydrogenase molybdenum-binding subunit: xdhA (NQ487_07990); xanthine dehydrogenase FAD-binding subunit: xdhB (NQ487_07995).
(7) Xanthine => Urate. Xanthine + NAD+ + H2O <=> Urate + NADH + H+ (R02103, EC 1.17.1.4). Catalysed by xanthine dehydrogenase molybdenum-binding subunit: xdhA; xanthine dehydrogenase FAD-binding subunit: xdhB.

[Guanine ribonucleotide biosynthesis, IMP => GDP,GTP (module M00050, partly present)]
(1) IMP => Xanthosine 5'-phosphate. IMP + NAD+ + H2O <=> Xanthosine 5'-phosphate + NADH + H+ (R01130, EC 1.1.1.205). Catalysed by IMP dehydrogenase: guaB (NQ487_07840), NQ487_10045.
(2) Xanthosine 5'-phosphate => GMP. ATP + Xanthosine 5'-phosphate + Ammonia <=> AMP + Diphosphate + GMP (R01230, EC 6.3.5.2). Catalysed by GMP synthase (glutamine-hydrolysing): guaA (NQ487_07680), guaA (NQ487_08860). Alternatively: ATP + Xanthosine 5'-phosphate + L-Glutamine + H2O <=> AMP + Diphosphate + GMP + L-Glutamate (R01231, EC 6.3.5.2). Catalysed by GMP synthase (glutamine-hydrolysing): guaA.
(3) GMP <=> GDP. ATP + GMP <=> ADP + GDP (R00332, EC 2.7.4.8). Catalysed by guanylate kinase: gmk (NQ487_14565).
(4) GDP <=> GTP. Reaction R00330. No gene is listed for this step.

[Deoxyribonucleotide biosynthesis, ADP/GDP/CDP/UDP => dATP/dGTP/dCTP/dUTP (module M00053, partly present)]
(1) ADP => dADP. dADP + Thioredoxin disulfide + H2O <=> Thioredoxin + ADP (R02017, EC 1.17.4.1). Catalysed by ribonucleoside-diphosphate reductase alpha chain: NQ487_25560; ribonucleoside-diphosphate reductase beta chain: NQ487_25555.
(2) dADP <=> dATP. Reaction R01137. No gene is listed for this step.
(3) New starting compound: GDP => dGDP. dGDP + Thioredoxin disulfide + H2O <=> GDP + Thioredoxin (R02019, EC 1.17.4.1). Catalysed by ribonucleoside-diphosphate reductase alpha chain: NQ487_25560; ribonucleoside-diphosphate reductase beta chain: NQ487_25555.
(4) dGDP <=> dGTP. Reaction R01857. No gene is listed for this step.
(5) New starting compound: CDP => dCDP. dCDP + Thioredoxin disulfide + H2O <=> Thioredoxin + CDP (R02024, EC 1.17.4.1). Catalysed by ribonucleoside-diphosphate reductase alpha chain: NQ487_25560; ribonucleoside-diphosphate reductase beta chain: NQ487_25555.
(6) dCDP <=> dCTP. Reaction R02326. No gene is listed for this step.
(7) New starting compound: UDP <=> dUDP. dUDP + Thioredoxin disulfide + H2O <=> Thioredoxin + UDP (R02018, EC 1.17.4.1). Catalysed by ribonucleoside-diphosphate reductase alpha chain: NQ487_25560; ribonucleoside-diphosphate reductase beta chain: NQ487_25555.
(8) dUDP <=> dUTP. Reaction R02331. No gene is listed for this step.

[Adenine ribonucleotide biosynthesis, IMP => ADP,ATP (module M00049, partly present)]
(1) IMP => N6-(1,2-Dicarboxyethyl)-AMP. GTP + IMP + L-Aspartate <=> GDP + Orthophosphate + N6-(1,2-Dicarboxyethyl)-AMP (R01135, EC 6.3.4.4). Catalysed by adenylosuccinate synthase: NQ487_19530.
(2) N6-(1,2-Dicarboxyethyl)-AMP => AMP. N6-(1,2-Dicarboxyethyl)-AMP <=> Fumarate + AMP (R01083, EC 4.3.2.2). Catalysed by adenylosuccinate lyase: purB (NQ487_19540).
(3) AMP <=> ADP. ATP + AMP <=> 2 ADP (R00127, EC 2.7.4.3). Catalysed by adenylate kinase: NQ487_26825.
(4) ADP <=> ATP. Reaction R00331. No gene is listed for this step.

[Pyrimidine ribonucleotide biosynthesis, UMP => UDP/UTP,CDP/CTP (module M00052, partly present)]
(1) UMP <=> UDP. ATP + UMP <=> ADP + UDP (R00158, EC 2.7.4.22). Catalysed by uridylate kinase: pyrH (NQ487_13795).
(2) UDP <=> UTP. Reaction R00156. No gene is listed for this step.
(3) UTP => CTP. ATP + UTP + Ammonia <=> ADP + Orthophosphate + CTP (R00571, EC 6.3.4.2). Catalysed by CTP synthase: NQ487_21665. Alternatively: ATP + UTP + L-Glutamine + H2O <=> ADP + Orthophosphate + CTP + L-Glutamate (R00573, EC 6.3.4.2). Catalysed by CTP synthase: NQ487_21665.
(4) CTP <=> CDP. Reaction R00570. No gene is listed for this step.

[Pyrimidine deoxyribonucleotide biosynthesis, UDP => dTTP (module M00938, partly present)]
(1) UDP <=> dUDP. Reaction R02018 (NQ487_25560, NQ487_25555), as in step 7 of module M00053.
(2) dUDP <=> dUTP. Reaction R02331. No gene is listed for this step.
(3) dUTP => dUMP. dUTP + H2O <=> dUMP + Diphosphate (R02100, EC 3.6.1.23). Catalysed by dUTP diphosphatase: NQ487_20755.
(4) dUMP => dTMP. dUMP + 5,10-Methylenetetrahydrofolate <=> Dihydrofolate + dTMP (R02101, EC 2.1.1.45). Catalysed by thymidylate synthase: thyA (NQ487_08760).
(5) dTMP => dTDP. Reaction R02094. No gene is listed for this step.
(6) dTDP <=> dTTP. Reaction R02093. No gene is listed for this step.

[Guanine ribonucleotide degradation, GMP => Urate (module M00959, partly present)]
(1) GMP => Guanosine. GMP + H2O <=> Guanosine + Orthophosphate (R01227, EC 3.1.3.5). Catalysed by 5'-nucleotidase / UDP-sugar diphosphatase: NQ487_25140.
(2) Guanosine <=> Guanine. Guanosine + Orthophosphate <=> Guanine + alpha-D-Ribose 1-phosphate (R02147, EC 2.4.2.1). Catalysed by purine-nucleoside phosphorylase: NQ487_25905; purine-nucleoside phosphorylase: deoD.
(3) Guanine => Xanthine. Guanine + H2O <=> Xanthine + Ammonia (R01676, EC 3.5.4.3). Catalysed by guanine deaminase: NQ487_02845, NQ487_07980.
(4) Xanthine => Urate. Reaction R02103 (xdhA, xdhB), as in step 7 of module M00958.

[Further reactions]
- Adenine <=> AMP. AMP + Diphosphate <=> Adenine + 5-Phospho-alpha-D-ribose 1-diphosphate (R00190, EC 2.4.2.7). Catalysed by adenine phosphoribosyltransferase: NQ487_25265, NQ487_28825.
- Adenine => Hypoxanthine. Adenine + H2O <=> Hypoxanthine + Ammonia (R01244, EC 3.5.4.2). Catalysed by adenine deaminase: NQ487_21990, ade (NQ487_25900); adenine deaminase: add (NQ487_10425).
- Hypoxanthine => IMP. IMP + Diphosphate <=> Hypoxanthine + 5-Phospho-alpha-D-ribose 1-diphosphate (R01132, EC 2.4.2.8). Catalysed by hypoxanthine phosphoribosyltransferase: hpt (NQ487_29580).
- dGTP => Deoxyguanosine. dGTP + H2O <=> Deoxyguanosine + Triphosphate (R01856, EC 3.1.5.1). Catalysed by dGTPase: NQ487_07480, NQ487_15895.
- dGMP => Deoxyguanosine. dGMP + H2O <=> Deoxyguanosine + Orthophosphate (R01968, EC 3.1.3.5). Catalysed by 5'-nucleotidase / UDP-sugar diphosphatase: NQ487_25140.
- Deoxyguanosine <=> Guanine. Deoxyguanosine + Orthophosphate <=> Guanine + 2-Deoxy-D-ribose 1-phosphate (R01969, EC 2.4.2.1). Catalysed by purine-nucleoside phosphorylase: NQ487_25905; purine-nucleoside phosphorylase: deoD.
- Guanine => GMP. GMP + Diphosphate <=> Guanine + 5-Phospho-alpha-D-ribose 1-diphosphate (R01229, EC 2.4.2.22, 2.4.2.8). Catalysed by hypoxanthine phosphoribosyltransferase: hpt; xanthine phosphoribosyltransferase: NQ487_29725.
- dGMP <=> dGDP. ATP + dGMP <=> ADP + dGDP (R02090, EC 2.7.4.8). Catalysed by guanylate kinase: gmk.
- Uracil => UMP. UMP + Diphosphate <=> Uracil + 5-Phospho-alpha-D-ribose 1-diphosphate (R00966, EC 2.4.2.9). Catalysed by uracil phosphoribosyltransferase: upp (NQ487_13970).
- UMP => Uridine. UMP + H2O <=> Uridine + Orthophosphate (R00963, EC 3.1.3.5). Catalysed by 5'-nucleotidase / UDP-sugar diphosphatase: NQ487_25140.
- Uridine => UMP. ATP + Uridine <=> ADP + UMP (R00964, EC 2.7.1.48). Catalysed by uridine kinase: udk (NQ487_14655), NQ487_15870.
- Uridine => UMP. GTP + Uridine <=> GDP + UMP (R00968, EC 2.7.1.48). Catalysed by uridine kinase: udk, NQ487_15870.
- Uridine => Uracil. Uridine + H2O <=> Uracil + D-Ribose (R01080, EC 3.2.2.3, 3.2.2.8). Catalysed by pyrimidine-specific ribonucleoside hydrolase: NQ487_07235.
- Uridine <=> Uracil. Uridine + Orthophosphate <=> Uracil + alpha-D-Ribose 1-phosphate (R01876, EC 2.4.2.2, 2.4.2.3). Catalysed by pyrimidine-nucleoside phosphorylase: NQ487_16050; uridine phosphorylase: udp (NQ487_05145), NQ487_07625.
- CMP => Cytidine. CMP + H2O <=> Cytidine + Orthophosphate (R00511, EC 3.1.3.5). Catalysed by 5'-nucleotidase / UDP-sugar diphosphatase: NQ487_25140.
- Cytidine => CMP. ATP + Cytidine <=> ADP + CMP (R00513, EC 2.7.1.48). Catalysed by uridine kinase: udk, NQ487_15870.
- CMP <=> CDP. ATP + CMP <=> ADP + CDP (R00512, EC 2.7.4.25). Catalysed by CMP/dCMP kinase: cmk (NQ487_20220).
- Cytidine => CMP. GTP + Cytidine <=> GDP + CMP (R00517, EC 2.7.1.48). Catalysed by uridine kinase: udk, NQ487_15870.
- Cytidine => Uridine. Cytidine + H2O <=> Uridine + Ammonia (R01878, EC 3.5.4.5). Catalysed by cytidine deaminase: NQ487_05160, NQ487_16055.
- Cytidine => Cytosine. Cytidine + H2O <=> Cytosine + D-Ribose (R02137, EC 3.2.2.8). Catalysed by pyrimidine-specific ribonucleoside hydrolase: NQ487_07235.
- Cytidine <=> Cytosine. Cytidine + Orthophosphate <=> Cytosine + alpha-D-Ribose 1-phosphate (R02296, EC 2.4.2.2). Catalysed by pyrimidine-nucleoside phosphorylase: NQ487_16050.
- dCMP => dUMP. dCMP + H2O <=> dUMP + Ammonia (R01663, EC 3.5.4.12). Catalysed by dCMP deaminase: NQ487_02475.
- dUMP => Deoxyuridine. dUMP + H2O <=> Deoxyuridine + Orthophosphate (R02102, EC 3.1.3.5). Catalysed by 5'-nucleotidase / UDP-sugar diphosphatase: NQ487_25140.
- dCMP => Deoxycytidine. dCMP + H2O <=> Deoxycytidine + Orthophosphate (R01664, EC 3.1.3.5). Catalysed by 5'-nucleotidase / UDP-sugar diphosphatase: NQ487_25140.
- dCMP <=> dCDP. ATP + dCMP <=> ADP + dCDP (R01665, EC 2.7.4.25). Catalysed by CMP/dCMP kinase: cmk.
- Deoxycytidine => Deoxyuridine. Deoxycytidine + H2O <=> Deoxyuridine + Ammonia (R02485, EC 3.5.4.5). Catalysed by cytidine deaminase: NQ487_05160, NQ487_16055.
- dCTP => dUTP. dCTP + H2O <=> dUTP + Ammonia (R02325, EC 3.5.4.13). Catalysed by dCTP deaminase: dcd (NQ487_13050).
- dTMP => Thymidine. dTMP + H2O <=> Thymidine + Orthophosphate (R01569, EC 3.1.3.5). Catalysed by 5'-nucleotidase / UDP-sugar diphosphatase: NQ487_25140.
- Thymidine <=> Thymine. Thymidine + Orthophosphate <=> Thymine + 2-Deoxy-D-ribose 1-phosphate (R01570, EC 2.4.2.2). Catalysed by pyrimidine-nucleoside phosphorylase: NQ487_16050.
- dTTP => dTMP. dTTP + H2O <=> dTMP + Diphosphate (R11323, EC 3.6.1.-). Catalysed by nucleoside triphosphate pyrophosphatase: NQ487_23105.
- Adenosine <=> Adenine. Adenosine + Orthophosphate <=> Adenine + alpha-D-Ribose 1-phosphate (R01561, EC 2.4.2.1). Catalysed by purine-nucleoside phosphorylase: NQ487_25905; purine-nucleoside phosphorylase: deoD.
- Xanthine => Xanthosine 5'-phosphate. Xanthosine 5'-phosphate + Diphosphate <=> Xanthine + 5-Phospho-alpha-D-ribose 1-diphosphate (R02142, EC 2.4.2.22, 2.4.2.8). Catalysed by hypoxanthine phosphoribosyltransferase: hpt; xanthine phosphoribosyltransferase: NQ487_29725.
- Xanthosine 5'-phosphate => Xanthosine. Xanthosine 5'-phosphate + H2O <=> Xanthosine + Orthophosphate (R02719, EC 3.1.3.5). Catalysed by 5'-nucleotidase / UDP-sugar diphosphatase: NQ487_25140.
- Xanthosine <=> Xanthine. Xanthosine + Orthophosphate <=> Xanthine + alpha-D-Ribose 1-phosphate (R02297, EC 2.4.2.1). Catalysed by purine-nucleoside phosphorylase: NQ487_25905; purine-nucleoside phosphorylase: deoD.
- ATP => dATP. ATP + Formate <=> dATP + CO2 + H2O (R11634, EC 1.1.98.6). Catalysed by ribonucleoside-triphosphate reductase (formate): NQ487_09725, nrdD (NQ487_13030), NQ487_20740.
- GTP => dGTP. GTP + Formate <=> dGTP + CO2 + H2O (R11633, EC 1.1.98.6). Catalysed by ribonucleoside-triphosphate reductase (formate): NQ487_09725, nrdD, NQ487_20740.
- UTP => UMP. UTP + H2O <=> UMP + Diphosphate (R00662, EC 3.6.1.-). Catalysed by nucleoside triphosphate pyrophosphatase: NQ487_23105.
- UTP => dUTP. UTP + Formate <=> dUTP + CO2 + H2O (R11635, EC 1.1.98.6). Catalysed by ribonucleoside-triphosphate reductase (formate): NQ487_09725, nrdD, NQ487_20740.
- CTP => CMP. CTP + H2O <=> CMP + Diphosphate (R00515, EC 3.6.1.-). Catalysed by nucleoside triphosphate pyrophosphatase: NQ487_23105.
- CTP => dCTP. CTP + Formate <=> dCTP + CO2 + H2O (R11636, EC 1.1.98.6). Catalysed by ribonucleoside-triphosphate reductase (formate): NQ487_09725, nrdD, NQ487_20740.
- XTP => Xanthosine 5'-phosphate. XTP + H2O <=> Xanthosine 5'-phosphate + Diphosphate (R02720, EC 3.6.1.66). Catalysed by XTP/dITP diphosphohydrolase: rdgB (NQ487_26010).
- dITP => 2'-Deoxyinosine 5'-phosphate. dITP + H2O <=> 2'-Deoxyinosine 5'-phosphate + Diphosphate (R03531, EC 3.6.1.66). Catalysed by XTP/dITP diphosphohydrolase: rdgB.
- 2'-Deoxyinosine 5'-phosphate => Deoxyinosine. 2'-Deoxyinosine 5'-phosphate + H2O <=> Deoxyinosine + Orthophosphate (R12958, EC 3.1.3.5). Catalysed by 5'-nucleotidase / UDP-sugar diphosphatase: NQ487_25140.
- Deoxyinosine <=> Hypoxanthine. Deoxyinosine + Orthophosphate <=> Hypoxanthine + 2-Deoxy-D-ribose 1-phosphate (R02748, EC 2.4.2.1). Catalysed by purine-nucleoside phosphorylase: NQ487_25905; purine-nucleoside phosphorylase: deoD.
- dAMP <=> dADP. ATP + dAMP <=> ADP + dADP (R01547, EC 2.7.4.3). Catalysed by adenylate kinase: NQ487_26825.
- dAMP => Deoxyadenosine. dAMP + H2O <=> Deoxyadenosine + Orthophosphate (R02088, EC 3.1.3.5). Catalysed by 5'-nucleotidase / UDP-sugar diphosphatase: NQ487_25140.
- Deoxyadenosine => Deoxyinosine. Deoxyadenosine + H2O <=> Deoxyinosine + Ammonia (R02556, EC 3.5.4.4). Catalysed by adenosine deaminase: add.
- Deoxyadenosine <=> Adenine. Deoxyadenosine + Orthophosphate <=> Adenine + 2-Deoxy-D-ribose 1-phosphate (R02557, EC 2.4.2.1). Catalysed by purine-nucleoside phosphorylase: NQ487_25905; purine-nucleoside phosphorylase: deoD.
